Xylene degradation in Listeria monocytogenes serotype 4b str. 10-0809
Subsystem of 1196162.3 (emmamglass/PATHGENN), a genome-scale metabolic model of Listeria monocytogenes serotype 4b str. 10-0809. It holds 4 reactions and 3 genes.
The model file names no subsystems; reactions are grouped by the subsystem or pathway that their identifiers have in BiGG, VMH, KEGG or MetaCyc, so a group may be only a fragment of its pathway.
Identifiers like lmf:LMOf2365_0677 are KEGG genes, often of other species, which seem to stand in for this genome's matching genes.

- 4-Methylcatechol + O2 -> 2-Hydroxy-5-methyl-cis,cis-muconic semialdehyde + H+ in the cytosol. 4-Methylcatechol:oxygen 2,3-oxidoreductase(decyclizing) (EC 1.13.11.2), encoded by lmf:LMOf2365_0677.
- 3-Methylcatechol + O2 -> 2-Hydroxy-6-oxo-hept-2,4-dienoate + H+ in the cytosol. 3-Methylcatechol:oxygen 2,3-oxidoreductase(decyclizing) (EC 1.13.11.2), encoded by lmf:LMOf2365_0677.
- NAD + CoA + Propanal <-> NADH + H+ + Propionyl-CoA in the cytosol. Propanal:Nad+ Oxidoreductase (Coa-Acylating) (EC 1.2.1.-, 1.2.1.87), encoded by lmf:LMOf2365_1173.
- 2-Hydroxy-5-methyl-cis,cis-muconate <-> 2-Oxo-5-methyl-cis-muconate in the cytosol. 2-Hydroxy-5-Methyl-Cis,Cis-Muconate 2-Oxo-5-Methyl-Cis-Muconate Isomerase (EC 5.3.2.-), encoded by lmf:LMOf2365_2536.